Path2Models BMID000000140947: Phenylalanine metabolism
Organism: Francisella tularensis subsp. mediasiatica (strain FSC147)
6 reactions and 4 genes.
The model assigns no subsystems; reactions are grouped by the KEGG pathway of their KEGG reaction, so a group may be only a fragment of its pathway. Arrows are two-way because the pipeline did not curate directions.

1. L-Phenylalanine:2-oxoglutarate aminotransferase, EC 2.6.1.1, 2.6.1.24, 2.6.1.42, 2.6.1.5, 2.6.1.57, 2.6.1.58, 2.6.1.60, 2.6.1.7, 2.6.1.9
   2-oxoglutarate + L-phenylalanine <=> keto-phenylpyruvate + L-glutamate  (intracellular)
   Genes: FTM_0473 or FTM_0823

2. L-phenylalanine:NAD+ oxidoreductase (deaminating), EC 1.4.1.20, 1.4.1.9
   H2O + NAD(+) + L-phenylalanine <=> H(+) + NADH(2-) + NH4(+) + keto-phenylpyruvate  (intracellular)
   Genes: FTM_0473 or FTM_0823

3. L-Phenylalanine:oxygen oxidoreductase (deaminating), EC 1.4.3.2
   H2O + dioxygen + L-phenylalanine <=> NH4(+) + keto-phenylpyruvate + hydrogen peroxide  (intracellular)
   Genes: FTM_0473 or FTM_0823

4. L-phenylalanine:pyruvate aminotransferase, EC 2.6.1.58
   pyruvate + L-phenylalanine <=> keto-phenylpyruvate + L-alanine zwitterion  (intracellular)
   Genes: FTM_0473 or FTM_0823

5. L-Phenylalanine:oxygen 2-oxidoreductase (decarboxylating), EC 1.11.1.21, 1.11.1.7
   dioxygen + L-phenylalanine <=> CO(2) + 2-phenylacetamide  (intracellular)
   Genes: FTM_1361

6. Succinyl-CoA:acetyl-CoA C-acyltransferase, EC 2.3.1.-, 2.3.1.16, 2.3.1.174
   CoA + 3-oxoadipyl-CoA(5-) <=> acetyl-CoA(4-) + succinyl-CoA(5-)  (intracellular)
   Genes: FTM_0367